CLasF17_M15 (abzuniga22/gem3): genome-scale metabolic model of an organism or community that the file does not name
File CLasF17_M15.xml in the GitHub repository abzuniga22/gem3.

The model has 854 reactions, 852 metabolites and 290 genes. Metabolites by compartment: _c 614, _p 130, _e 108.
The model file names no subsystems; reactions are grouped by the subsystem or pathway that their identifiers have in BiGG, VMH, KEGG or MetaCyc, so a group may be only a fragment of its pathway.

Subsystems (reactions, genes):
- Exchange and demand reactions: 98, 0
- Transport, Inner Membrane: 97, 50
- Cofactor and Prosthetic Group Biosynthesis: 85, 60
- Cell Envelope Biosynthesis: 74, 30
- Transport, Outer Membrane Porin: 60, 11
- Glycerophospholipid metabolism: 46, 4
- Nucleotide Salvage Pathway: 41, 23
- Purine and Pyrimidine Biosynthesis: 25, 25
- Transport, Outer Membrane: 19, 5
- Arginine and proline metabolism: 18, 11
- Tyrosine, Tryptophan, and Phenylalanine Metabolism: 18, 4
- tRNA charging: 16, 16
- Valine, leucine, and isoleucine metabolism: 15, 5
- Inorganic Ion Transport and Metabolism: 15, 14
- Lipopolysaccharide Biosynthesis / Recycling: 15, 17
- Threonine and Lysine Metabolism: 13, 14
- Intracellular demand: 13, 0
- Transport: 12, 9
- Citric Acid Cycle: 11, 15
- Alternate Carbon Metabolism: 11, 7
- Histidine metabolism: 10, 2
- Oxidative Phosphorylation: 9, 28
- Glycolysis / Gluconeogenesis: 9, 8
- Folate Metabolism: 9, 7
- Pentose phosphate pathway: 9, 11
- Membrane Lipid Metabolism: 6, 9
- Cysteine Metabolism: 6, 6
- Intracellular source/sink: 6, 0
- Alanine and Aspartate Metabolism: 5, 5
- Glycine and Serine Metabolism: 5, 4
- Glutamate metabolism: 5, 9
- Anaplerotic Reactions: 5, 5
- PHAs Metabolism: 5, 1
- Methionine Metabolism: 4, 2
- Metabolite Repair: 4, 1
- TCA cycle: 3, 5
- Lysine metabolism: 3, 5
- Pyrimidine catabolism: 3, 3
- Transport, extracellular: 3, 1
- Valine, leucine and isoleucine degradation: 3, 1
- Butanoate metabolism: 2, 1
- Biomass and maintenance functions: 2, 1
- Transport, ABC system: 2, 6
- Folate biosynthesis: 2, 0
- Riboflavin metabolism: 2, 2
- Methane metabolism: 2, 3
- Glyoxylate Metabolism: 2, 2
- Nitrogen metabolism: 2, 4
- Amino Acid Metabolism: 2, 2
- iron metabolism: 2, 2
- IMP Biosynthesis: 1, 2
- Sulfur metabolism: 1, 0
- Glycine, serine and threonine metabolism: 1, 1
- Amino acid metabolism: Cysteine and Methionine metabolism: 1, 2
- Glyoxylate and dicarboxylate metabolism: 1, 1
- Glutathione metabolism: 1, 0
- Phenylacetyl-CoA pathway: 1, 0
- Tyrosine metabolism: 1, 0
- Terpenoid backbone biosynthesis: 1, 1
- Polyprenyl Metabolism: 1, 0
- Aromatic Compounds Degradation, B Ketoadipate pathway: 1, 1
- NAD Metabolism: 1, 1
- Gluconeogenesis: 1, 2
- Vitamins and Cofactor Biosynthesis: 1, 1
- Nucleotides: 1, 0
- Selenoamino acid metabolism: 1, 1
- Porphyrin and chlorophyll metabolism: 1, 1
- UREA CYCLE: 1, 1
- Reactions with no subsystem: 1, 1
- ROS Detoxification: 1, 1

Biomass reaction BiomassKT TEMP: 0.00013 Nicotinamide adenine dinucleotide phosphate + 0.0004 Nicotinamide adenine dinucleotide phosphate - reduced + 45.7318 ATP + 6e-06 Coenzyme A + 45.5608 H2O + 0.00215 Nicotinamide adenine dinucleotide + 5e-05 Nicotinamide adenine dinucleotide - reduced + 3e-06 Succinyl-CoA + 5e-05 Acetyl-CoA + 0.001 AMP + 0.25 L-Glutamate + 0.203 GTP + 1e-05 Flavin adenine dinucleotide oxidized + 0.25 L-Glutamine + 0.229 L-Aspartate + 0.035 Putrescine + 0.488 L-Alanine + 0.281 L-Arginine + 0.229 L-Asparagine + 0.146 L-Methionine + 0.582 Glycine + 0.0005 Siroheme + 0.131 L-Tyrosine + 0.0005 Phosphatidylglycerol (dihexadecanoyl, n-C16:0) + 0.054 L-Tryptophan + 0.326 L-Lysine + 0.05 5-Methyltetrahydrofolate + 0.0005 Cyclopropane phosphatidylethanolamine (dioctadec-11,12-cyclo-anoyl, n-C18:0 cyclo) + 0.0005 Phosphatidylglycerol (dioctadecanoyl, n-C18:0) + 0.0005 Cyclopropane phosphatidylglycerol (dihexadec-9,10-cyclo-anoyl, n-C16:0 cyclo) + 0.0005 Phosphatidylethanolamine (dioctadec-11-enoyl, n-C18:1) + 0.0005 Phosphatidylethanolamine (didodecanoyl, n-C12:0) + 0.126 CTP + 0.087 L-Cysteine + 0.276 L-Isoleucine + 0.0005 Phosphatidylglycerol (didodecanoyl, n-C12:0) + 0.0005 Phosphatidylethanolamine (dihexadecanoyl, n-C16:0) + 0.0254 DCTP + 0.402 L-Valine + 0.136 UTP + 0.176 L-Phenylalanine + 0.428 L-Leucine + 0.0005 Cyclopropane phosphatidylglycerol (dioctadec-11,12-cyclo-anoyl, n-C18:0 cyclo) + 0.0247 DTTP + 0.0247 DATP + 0.21 L-Proline + 0.0005 Phosphatidylethanolamine (dihexadec-9enoyl, n-C16:1) + 0.09 L-Histidine + 0.0005 Cyclopropane phosphatidylethanolamine (dihexadec-9,10-cyclo-anoyl, n-C16:0 cyclo) + 0.241 L-Threonine + 0.205 L-Serine + 0.0005 Heme O + 0.003 UDPglucose + 0.0254 DGTP + 0.0005 Phosphatidylethanolamine (dioctadecanoyl, n-C18:0) => 45.5603 H+ + 45.5608 ADP + 0.7302 Diphosphate + 45.5628 Phosphate